Citrate cycle (TCA cycle) in an organism or community that the file does not name
Subsystem of HOT1A3_NCBI_EC_numbers_nogap_model_SEED_model (wosnat/HOT1A3-model), a genome-scale metabolic model of an organism or community that the file does not name. It holds 13 reactions and 12 genes.
The model file names no subsystems; reactions are grouped by the subsystem or pathway that their identifiers have in BiGG, VMH, KEGG or MetaCyc, so a group may be only a fragment of its pathway.

1. Succinate:CoA ligase (ADP-forming), EC 6.2.1.5
   ATP + CoA + Succinate ⇌ ADP + Phosphate + Succinyl-CoA  (cytosol_0)
   Genes: ACZ81_RS09810 or ACZ81_RS09805

2. succinyl-CoA:enzyme N6-(dihydrolipoyl)lysine S-succinyltransferase, EC 2.3.1.61
   Succinyl-CoA + Dihydrolipoamide ⇌ CoA + S-Succinyldihydrolipoamide  (cytosol_0)
   Genes: ACZ81_RS09800

3. 3-Carboxy-1-hydroxypropyl-ThPP:lipoamde, EC 1.2.4.2
   Lipoamide + 3-Carboxy-1-hydroxypropyl-ThPP ⇌ TPP + S-Succinyldihydrolipoamide  (cytosol_0)
   Genes: ACZ81_RS09795

4. 2-Oxoglutarate:Thiamin diphosphate 2-oxidoreductase(decarboxylating, EC 1.2.4.2
   2-Oxoglutarate + TPP + H+ → CO2 + 3-Carboxy-1-hydroxypropyl-ThPP  (cytosol_0)
   Genes: ACZ81_RS09795

5. Isocitrate:NAD+ oxidoreductase (decarboxylating), EC 1.1.1.286, 1.1.1.41
   NAD + Isocitrate → NADH + CO2 + 2-Oxoglutarate  (cytosol_0)
   Genes: ACZ81_RS04740

6. Isocitrate:NADP+ oxidoreductase (decarboxylating), EC 1.1.1.42
   NADP + Isocitrate ⇌ NADPH + H+ + Oxalosuccinate  (cytosol_0)
   Genes: ACZ81_RS09200

7. oxalosuccinate carboxy lyase 2 oxoglutarate forming, EC 1.1.1.42, 4.1.1.-
   H+ + Oxalosuccinate → CO2 + 2-Oxoglutarate  (cytosol_0)
   Genes: ACZ81_RS09200

8. isocitrate hydro lyase cis aconitate forming, EC 4.2.1.3
   Isocitrate ⇌ H2O + cis-Aconitate  (cytosol_0)
   Genes: ACZ81_RS03425 or ACZ81_RS01640 or ACZ81_RS03455

9. citrate hydro lyase cis aconitate forming, EC 4.2.1.3, 4.2.1.4
   Citrate ⇌ H2O + cis-Aconitate  (cytosol_0)
   Genes: ACZ81_RS03425 or ACZ81_RS03455 or ACZ81_RS01640

10. isocitrate hydro lyase cis aconitate forming, EC 4.2.1.3
   D-threo-Isocitric acid ⇌ H2O + cis-Aconitate  (cytosol_0)
   Genes: ACZ81_RS01640 or ACZ81_RS03455 or ACZ81_RS03425

11. S malate hydro lyase fumarate forming, EC 4.2.1.2
   H2O + Fumarate → L-Malate  (cytosol_0)
   Genes: unknown gene

12. (S)-malate:NAD+ oxidoreductase, EC 1.1.1.299, 1.1.1.37
   NAD + L-Malate ⇌ NADH + Oxaloacetate + H+  (cytosol_0)
   Genes: ACZ81_RS16730

13. acetyl CoA oxaloacetate C acetyltransferase thioester hydrolysing, EC 2.3.3.1, 2.3.3.16, 2.3.3.3
   H2O + Acetyl-CoA + Oxaloacetate → CoA + H+ + Citrate  (cytosol_0)
   Genes: ACZ81_RS15295 or ACZ81_RS09770